One subsystem of Rhodosporidium toruloides-GEM_v1.3.0 (ranaabarghout/kinGEMs), a genome-scale metabolic model of Rhodotorula toruloides NP11: 6 reactions and 8 genes.
The model file names no subsystems; reactions are grouped by the subsystem or pathway that their identifiers have in BiGG, VMH, KEGG or MetaCyc, so a group may be only a fragment of its pathway.

1. 1,3-beta-glucan synthase, EC 2.4.1.34
   UDP-D-glucose [cytoplasm] => (1->3)-beta-D-glucan [cell envelope] + H+ [cytoplasm] + UDP [cytoplasm]
   Genes: RHTO_05280
   Note: Included by getModelFromHomology

2. catalase, EC 1.11.1.6
   2 hydrogen peroxide => 2 H2O + oxygen  (cytoplasm)
   Genes: RHTO_01370
   Note: Included by getModelFromHomology

3. catalase, EC 1.11.1.6
   2 hydrogen peroxide => 2 H2O + oxygen  (peroxisome)
   Genes: RHTO_01370 or RHTO_02929
   Note: Included by getModelFromHomology

4. glycerol-3-phosphate dehydrogenase (NAD), EC 1.1.1.8
   dihydroxyacetone phosphate + H+ + NADH => glycerol 3-phosphate + NAD  (cytoplasm)
   Genes: RHTO_02273 or RHTO_08013
   Note: Included by getModelFromHomology

5. glycerol-3-phosphate dehydrogenase (NAD), EC 1.1.1.8
   dihydroxyacetone phosphate + H+ + NADH => glycerol 3-phosphate + NAD  (mitochondrion)
   Genes: RHTO_02273 or RHTO_08013
   Note: Included by getModelFromHomology

6. L-lactaldehyde:NADP+ 1-oxidoreductase, EC 1.1.1.-, 1.1.1.21, 1.1.1.265, 1.1.1.283
   H+ + methylglyoxal + NADPH => (S)-lactaldehyde + NADP(+)  (cytoplasm)
   Genes: RHTO_00641 or RHTO_03406 or RHTO_03963
   Note: Included by getModelFromHomology

Genes: RHTO_05280, RHTO_01370, RHTO_02929, RHTO_02273, RHTO_08013, RHTO_00641, RHTO_03406, RHTO_03963

Subsystem: MAPK signaling pathway - yeast